iCHO3K_cho_prod_generic_unblocked (LewisLabUCSD/iCHO3K): Arachidonic acid metabolism
Organism: an organism or community that the file does not name
10 reactions and 9 genes.
The model file names no subsystems; reactions are grouped by the subsystem or pathway that their identifiers have in BiGG, VMH, KEGG or MetaCyc, so a group may be only a fragment of its pathway.

1. Arachidonate:Oxygen 12-Oxidoreductase (HMR_1030)
   arachidonic acid + o2 -> 12(S)-HPETE  (extracellular space)
   Genes: 100764620

2. RE3520 (RE3520E)
   12(S)-HPETE <-> (5z,9e,14z)-(8xi,11r,12s)-11,12-epoxy-8-hydroxyicosa-5,9,14-trienoate  (extracellular space)
   Genes: 100766810 or 100766519 or 100756109 or 100764638

3. Arachidonate:Oxygen 12-Oxidoreductase (HMR_1033)
   arachidonic acid + o2 -> 12(S)-HPETE  (endoplasmic reticulum)
   Genes: 100764620

4. Arachidonate 12-Lipoxygenase (HMR_1039)
   12(S)-HPETE + 2 reduced glutathione -> 12-hydroxyeicosatetraenoate + glutathione disulfide (oxidized glutathione) + h2o  (endoplasmic reticulum)
   Genes: 100764620

5. Arachidonate 5-Lipoxygenase (HMR_1077)
   12-hydroxyeicosatetraenoate + 2 proton + o2 -> h2o + leukotriene b4(1-)  (endoplasmic reticulum)
   Genes: 100772492

6. RE3513 (RE3513R)
   2 12-hydroxyeicosatetraenoate + o2 -> 2 leukotriene b4(1-)  (endoplasmic reticulum)

7. Arachidonate 12-Lipoxygenase (HMR_1037)
   12(S)-HPETE + 2 reduced glutathione -> 12-hydroxyeicosatetraenoate + oxidized glutathione + h2o  (cytosol)
   Genes: 100764620

8. RE3513 (RE3513C)
   2 12-hydroxyeicosatetraenoate + o2 -> 2 5,12-dihydroxy-6,8,10,14-eicosatetraenoic acid  (cytosol)

9. Leukotriene-B4 20-Monooxygenase (RE3514C)
   5,12-dihydroxy-6,8,10,14-eicosatetraenoic acid + proton + nicotinamide adenine dinucleotide phosphate - reduced + o2 -> 5,12,20-trihete + h2o + nicotinamide adenine dinucleotide phosphate  (cytosol)
   Genes: 100773614 or 100761725

10. RE3520 (RE3520C)
   12(S)-HPETE <-> (5z,9e,14z)-(8xi,11r,12s)-11,12-epoxy-8-hydroxyicosa-5,9,14-trienoate  (cytosol)
   Genes: 100765235